One subsystem of SRR9219854.asm1 (Gibbons-Lab/2021_microbiome_course_data), a genome-scale metabolic model of an organism or community that the file does not name: 3 reactions and 5 genes.
The model file names no subsystems; reactions are grouped by the subsystem or pathway that their identifiers have in BiGG, VMH, KEGG or MetaCyc, so a group may be only a fragment of its pathway.

1. FORMATE-DEHYDROGENASE-NADP+-RXN
   Formate + NADP+ -> CO2 + NADPH  (cytosol)
   Genes: k141_118_25 or k141_151_22

2. NADH dehydrogenase (ubiquinone-8 & 3.5 protons), EC 1.6.5.3
   4.5 H+ [cytosol] + NADH [cytosol] + Ubiquinone-8 [cytosol] -> 3.5 H+ [extracellular space] + NAD+ [cytosol] + Ubiquinol-8 [cytosol]
   Genes: k141_224_93

3. Succinyl-coA reductase (NADPH), EC 1.2.1.76
   H+ + NADPH + Succinyl-CoA <-> CoA + NADP+ + Succinic semialdehyde  (cytosol)
   Genes: k141_131_26 or k141_166_94

Subsystem: Oxidoreduction of electron transfer metabolites